Fatty acid biosynthesis in Clostridium sp. CAG:470
Subsystem of 1262812.0 (lanl/friendlyNets), a genome-scale metabolic model of Clostridium sp. CAG:470. It holds 30 reactions and 11 genes.
The model file names no subsystems; reactions are grouped by the subsystem or pathway that their identifiers have in BiGG, VMH, KEGG or MetaCyc, so a group may be only a fragment of its pathway.

reaction | equation | compartment | EC | gene rule | PMID
(3R)-3-Hydroxybutanoyl-[acyl-carrier-protein] hydro-lyase | (R)-3-Hydroxyoctanoyl-[acyl-carrier protein] ⇌ (2E)-Octenoyl-[acp] + H2O | cytosol | 2.3.1.85, 2.3.1.86, 4.2.1.58 | CDE14747.1 | -
Octanoyl-[acyl-carrier protein]:malonyl-CoA C-acyltransferase(decarboxylating, oxoacyl- and enoyl-reducing) | NADH + H+ + (2E)-Octenoyl-[acp] → Octanoyl-ACP + NAD | cytosol | 1.3.1.9, 2.3.1.86 | CDE14743.1 | -
Octanoyl-[acyl-carrier protein]:malonyl-[acyl-carrier-protein] C-acyltransferase (decarboxylating) | Octanoyl-ACP + Malonyl-acyl-carrierprotein- → CO2 + 3-oxodecanoyl-acp + ACP | cytosol | 2.3.1.179, 2.3.1.180, 2.3.1.41 | CDE14749.1 | -
(3R)-3-Hydroxydecanoyl-[acyl-carrier-protein]:NADP+ oxidoreductase | (R)-3-Hydroxydecanoyl-[acyl-carrier protein] + NADP ⇌ 3-oxodecanoyl-acp + NADPH + H+ | cytosol | 1.1.1.100, 2.3.1.85, 2.3.1.86 | CDE14751.1 | -
Malonyl-CoA:[acyl-carrier-protein] S-malonyltransferase | H+ + Malonyl-CoA + ACP ⇌ CoA + Malonyl-acyl-carrierprotein- | cytosol | 2.3.1.39, 2.3.1.85, 2.3.1.86 | CDE14752.1 | -
butyryl-[acyl-carrier protein]:malonyl-[acyl-carrier-protein] C-acyltransferase (decarboxylating) | Butyryl-ACP + Malonyl-acyl-carrierprotein- → CO2 + 3-Oxohexanoyl-[acp] + ACP | cytosol | 2.3.1.179, 2.3.1.180, 2.3.1.41 | CDE14749.1 | -
(3R)-3-Hydroxyhexanoyl-[acyl-carrier-protein]:NADP+ oxidoreductase | D-3-Hydroxyhexanoyl-[acp] + NADP ⇌ NADPH + 3-Oxohexanoyl-[acp] | cytosol | 1.1.1.100, 2.3.1.85, 2.3.1.86 | CDE14751.1 | -
hexanoyl-[acyl-carrier protein]:malonyl-[acyl-carrier-protein] C-acyltransferase (decarboxylating) | Hexanoyl-ACP + H+ + Malonyl-acyl-carrierprotein- → 3-oxooctanoyl-acp + CO2 + ACP | cytosol | 2.3.1.179, 2.3.1.180, 2.3.1.41 | CDE14749.1 | -
(3R)-3-Hydroxyoctanoyl-[acyl-carrier-protein]:NADP+ oxidoreductase | NADP + (R)-3-Hydroxyoctanoyl-[acyl-carrier protein] ⇌ NADPH + H+ + 3-oxooctanoyl-acp | cytosol | 1.1.1.100, 2.3.1.85, 2.3.1.86 | CDE14751.1 | -
FabH | Acetyl-CoA + Malonyl-acyl-carrierprotein- → Acetoacetyl-ACP + CoA + CO2 | cytosol | 2.3.1.180 | CDE14753.1 | -
(3R)-3-Hydroxybutanoyl-[acyl-carrier protein]:NADP+ oxidoreductase | NADP + (R)-3-Hydroxybutanoyl-[acyl-carrier protein] ⇌ NADPH + Acetoacetyl-ACP | cytosol | 1.1.1.100, 2.3.1.85, 2.3.1.86 | CDE14751.1 | -
Decanoyl-[acyl-carrier protein]:malonyl-[acyl-carrier-protein] C-acyltransferase (decarboxylating) | Decanoyl-ACP + Malonyl-acyl-carrierprotein- → 3-oxododecanoyl-acp + CO2 + ACP | cytosol | 2.3.1.179, 2.3.1.180, 2.3.1.41 | CDE14749.1 | -
(3R)-3-Hydroxydodecanoyl-[acyl-carrier-protein]:NADP+ oxidoreductase | D-3-Hydroxydodecanoyl-[acp] + NADP ⇌ NADPH + 3-oxododecanoyl-acp | cytosol | 1.1.1.100, 2.3.1.85, 2.3.1.86 | CDE14751.1 | -
dodecanoyl-[acyl-carrier-protein]:malonyl-[acyl-carrier-protein] C-acyltransferase (decarboxylating) | Dodecanoyl-ACP + Malonyl-acyl-carrierprotein- → 3-oxotetradecanoyl-acp + CO2 + ACP | cytosol | 2.3.1.179, 2.3.1.180, 2.3.1.41 | CDE14749.1 | -
(3R)-3-Hydroxytetradecanoyl-[acyl-carrier-protein]:NADP+ oxidoreductase | NADP + HMA ⇌ NADPH + 3-oxotetradecanoyl-acp | cytosol | 1.1.1.100, 2.3.1.85, 2.3.1.86 | CDE14751.1 | -
Acyl-[acyl-carrier-protein]:malonyl-[acyl-carrier-protein] C-acyltransferase (decarboxylating) | Acetyl-ACP + Malonyl-acyl-carrierprotein- → CO2 + Acetoacetyl-ACP + ACP | cytosol | 2.3.1.179, 2.3.1.180, 2.3.1.41 | CDE14749.1 | -
Tetradecanoyl-[acyl-carrier protein]:malonyl-[acyl-carrier-protein] C-acyltransferase (decarboxylating) | Myristoyl-ACP + Malonyl-acyl-carrierprotein- → CO2 + 3-oxohexadecanoyl-acp + ACP | cytosol | 2.3.1.179, 2.3.1.180, 2.3.1.41 | CDE14749.1 | -
(3R)-3-Hydroxypalmitoyl-[acyl-carrier-protein]:NADP+ oxidoreductase | R-3-hydroxypalmitoyl-acyl-carrierprotein- + NADP ⇌ 3-oxohexadecanoyl-acp + NADPH | cytosol | 1.1.1.100, 2.3.1.85, 2.3.1.86 | CDE14751.1 | -
(3R)-3-Hydroxybutanoyl-[acyl-carrier-protein] hydro-lyase | (R)-3-Hydroxybutanoyl-[acyl-carrier protein] ⇌ But-2-enoyl-[acyl-carrier protein] + H2O | cytosol | 4.2.1.58 | CDE14747.1 | -
Butyryl-[acyl-carrier protein]:malonyl-CoA C-acyltransferase(decarboxylating, oxoacyl- and enoyl-reducing) | NADH + 2 H+ + But-2-enoyl-[acyl-carrier protein] → NAD + Butyryl-ACP | cytosol | 1.3.1.9, 2.3.1.86 | CDE14743.1 | -
(3R)-3-Hydroxypalmitoyl-[acyl-carrier-protein] hydro-lyase | HMA ⇌ (2E)-Tetradecenoyl-[acp] + H2O | cytosol | 2.3.1.85, 2.3.1.86, 4.2.1.59 | CDE14747.1 | -
Tetradecanoyl-[acyl-carrier protein]:malonyl-CoA C-acyltransferase(decarboxylating, oxoacyl- and enoyl-reducing) | NADH + 2 H+ + (2E)-Tetradecenoyl-[acp] → NAD + Myristoyl-ACP | cytosol | 1.3.1.9, 2.3.1.86 | CDE14743.1 | -
Decanoyl-[acyl-carrier protein]:malonyl-CoA C-acyltransferase(decarboxylating, oxoacyl- and enoyl-reducing) | (2E)-Decenoyl-[acp] + NADH + 2 H+ → NAD + Decanoyl-ACP | cytosol | 1.3.1.9, 2.3.1.86 | CDE14743.1 | -
(3R)-3-Hydroxybutanoyl-[acyl-carrier-protein] hydro-lyase | D-3-Hydroxyhexanoyl-[acp] ⇌ (2E)-Hexenoyl-[acp] + H2O | cytosol | 2.3.1.85, 2.3.1.86, 4.2.1.58 | CDE14747.1 | -
Hexanoyl-[acyl-carrier protein]:malonyl-CoA C-acyltransferase(decarboxylating, oxoacyl- and enoyl-reducing) | NADH + H+ + (2E)-Hexenoyl-[acp] → NAD + Hexanoyl-ACP | cytosol | 1.3.1.9, 2.3.1.86 | CDE14743.1 | -
Palmitate:CoA ligase (AMP-forming) | ATP + CoA + Palmitate → Palmitoyl-CoA + PPi + AMP + H+ | cytosol | 6.2.1.3 | CDE14670.1 or CDE14453.1 or CDE15118.1 | -
(3R)-3-Hydroxybutanoyl-[acyl-carrier-protein] hydro-lyase | D-3-Hydroxydodecanoyl-[acp] ⇌ H2O + (2E)-Dodecenoyl-[acp] | cytosol | 2.3.1.85, 2.3.1.86, 4.2.1.58 | CDE14747.1 | -
Dodecanoyl-[acyl-carrier protein]:malonyl-CoA C-acyltransferase(decarboxylating, oxoacyl- and enoyl-reducing) | (2E)-Dodecenoyl-[acp] + NADH + 2 H+ → Dodecanoyl-ACP + NAD | cytosol | 1.3.1.9, 2.3.1.86 | CDE14743.1 | -
Acetyl-CoA:carbon-dioxide ligase (ADP-forming) | ATP + Acetyl-CoA + H2CO3 → ADP + Phosphate + H+ + Malonyl-CoA | cytosol | 6.4.1.2 | CDE14745.1 or CDE14744.1 | -
Hexadecanoyl-[acyl-carrier protein]:malonyl-CoA C-acyltransferase(decarboxylating, oxoacyl- and enoyl-reducing) | (2E)-Hexadecenoyl-[acp] + NADH + H+ → NAD + hexadecanoyl-acp | cytosol | 1.3.1.9, 2.3.1.86 | CDE14743.1 | -

Genes: CDE14747.1, CDE14749.1, CDE14743.1, CDE14753.1, CDE14751.1, CDE14752.1, CDE14670.1, CDE14453.1, CDE15118.1, CDE14745.1, CDE14744.1